A KEGG organism pathway
Organism: Desulfomonile tiedjei (Prokaryotes > Bacteria > Thermodesulfobacteriota > Desulfomonile) (part 3 of 7)
Genes are placed on KEGG's reference pathway by orthology. The organism may not use every step.

[Reaction sequence 46 (genes listed for only part of it)]
Step 1: beta-D-Glucose 6-phosphate <=> D-Glucono-1,5-lactone 6-phosphate. beta-D-Glucose 6-phosphate + NADP+ <=> D-Glucono-1,5-lactone 6-phosphate + NADPH + H+ (R02736, EC 1.1.1.363, 1.1.1.49). Catalysed by glucose-6-phosphate 1-dehydrogenase: Desti_2042. Alternatively: beta-D-Glucose 6-phosphate + NAD+ <=> D-Glucono-1,5-lactone 6-phosphate + NADH + H+ (R10907, EC 1.1.1.363). Catalysed by glucose-6-phosphate 1-dehydrogenase: Desti_2042.
Step 2: D-Glucono-1,5-lactone 6-phosphate <=> 6-Phospho-D-gluconate. Reaction R02035. No gene is listed for this step.
Step 3: 6-Phospho-D-gluconate <=> D-Ribulose 5-phosphate. 6-Phospho-D-gluconate + NADP+ <=> D-Ribulose 5-phosphate + CO2 + NADPH + H+ (R01528, EC 1.1.1.44). Catalysed by 6-phosphogluconate dehydrogenase: Desti_2108. Alternatively: 6-Phospho-D-gluconate + NAD+ <=> D-Ribulose 5-phosphate + CO2 + NADH + H+ (R10221, EC 1.1.1.343). Catalysed by 6-phosphogluconate dehydrogenase: Desti_2108.
Step 4: D-Ribulose 5-phosphate <=> D-Xylulose 5-phosphate. Reaction R01529 (Desti_3815), as in step 4 of reaction sequence 19.
Step 5: From the product of step 3: D-Ribulose 5-phosphate <=> D-Ribose 5-phosphate. Reaction R01056 (Desti_1039, Desti_2110), as in step 5 of reaction sequence 19.
Step 6: D-Ribose 5-phosphate + D-Xylulose 5-phosphate <=> Sedoheptulose 7-phosphate + D-Glyceraldehyde 3-phosphate. Reaction R01641 (Desti_0148, Desti_0149, Desti_2111, Desti_3139), as in step 3 of reaction sequence 19.
Step 7: Sedoheptulose 7-phosphate + D-Glyceraldehyde 3-phosphate <=> D-Erythrose 4-phosphate + D-Fructose 6-phosphate. Reaction R08575 (Desti_2109, Desti_4459), as in step 2 of reaction sequence 19.
Step 8: D-Erythrose 4-phosphate + D-Xylulose 5-phosphate <=> D-Fructose 6-phosphate + D-Glyceraldehyde 3-phosphate. Reaction R01067 (Desti_0148, Desti_0149, Desti_2111, Desti_3139), as in step 1 of reaction sequence 19.
Step 9: D-Fructose 6-phosphate <=> alpha-D-Glucose 6-phosphate. Reaction R13199 (Desti_2109, Desti_4459), as in step 2 of reaction sequence 4.
Step 10: alpha-D-Glucose 6-phosphate <=> beta-D-Glucose 6-phosphate (R02739, EC 5.3.1.9). Catalysed by transaldolase / glucose-6-phosphate isomerase: Desti_2109, Desti_4459.

[Reaction sequence 47 (genes listed for only part of it)]
Step 1: 5-Phospho-alpha-D-ribose 1-diphosphate + L-Glutamine <=> 5-Phosphoribosylamine. 5-Phosphoribosylamine + Diphosphate + L-Glutamate <=> L-Glutamine + 5-Phospho-alpha-D-ribose 1-diphosphate + H2O (R01072, EC 2.4.2.14). Catalysed by amidophosphoribosyltransferase: Desti_3127.
Step 2: 5-Phosphoribosylamine <=> 5'-Phosphoribosylglycinamide. ATP + 5-Phosphoribosylamine + Glycine <=> ADP + Orthophosphate + 5'-Phosphoribosylglycinamide (R04144, EC 6.3.4.13). Catalysed by phosphoribosylamine---glycine ligase: Desti_4679.
Step 3: 5'-Phosphoribosylglycinamide <=> 5'-Phosphoribosyl-N-formylglycinamide. 10-Formyltetrahydrofolate + 5'-Phosphoribosylglycinamide <=> Tetrahydrofolate + 5'-Phosphoribosyl-N-formylglycinamide (R04325, EC 2.1.2.2). Catalysed by phosphoribosylglycinamide formyltransferase 1: Desti_5520.
Step 4: 5'-Phosphoribosyl-N-formylglycinamide <=> 2-(Formamido)-N1-(5'-phosphoribosyl)acetamidine. ATP + 5'-Phosphoribosyl-N-formylglycinamide + L-Glutamine + H2O <=> ADP + Orthophosphate + 2-(Formamido)-N1-(5'-phosphoribosyl)acetamidine + L-Glutamate (R04463, EC 6.3.5.3). Catalysed by phosphoribosylformylglycinamidine synthase subunit PurQ / glutaminase: Desti_2762; phosphoribosylformylglycinamidine synthase subunit PurSL: Desti_1422.
Step 5: 2-(Formamido)-N1-(5'-phosphoribosyl)acetamidine <=> Aminoimidazole ribotide. ATP + 2-(Formamido)-N1-(5'-phosphoribosyl)acetamidine <=> ADP + Orthophosphate + Aminoimidazole ribotide (R04208, EC 6.3.3.1). Catalysed by phosphoribosylformylglycinamidine cyclo-ligase: Desti_3210.
Step 6: Aminoimidazole ribotide <=> 5-Carboxyamino-1-(5-phospho-D-ribosyl)imidazole. Reaction R07404. No gene is listed for this step.
Step 7: 5-Carboxyamino-1-(5-phospho-D-ribosyl)imidazole <=> 1-(5-Phospho-D-ribosyl)-5-amino-4-imidazolecarboxylate (R07405, EC 5.4.99.18). Catalysed by 5-(carboxyamino)imidazole ribonucleotide mutase: Desti_1130.
Step 8: 1-(5-Phospho-D-ribosyl)-5-amino-4-imidazolecarboxylate <=> 1-(5'-Phosphoribosyl)-5-amino-4-(N-succinocarboxamide)-imidazole. ATP + 1-(5-Phospho-D-ribosyl)-5-amino-4-imidazolecarboxylate + L-Aspartate <=> ADP + Orthophosphate + 1-(5'-Phosphoribosyl)-5-amino-4-(N-succinocarboxamide)-imidazole (R04591, EC 6.3.2.6). Catalysed by phosphoribosylaminoimidazole-succinocarboxamide synthase: Desti_5529.
Step 9: 1-(5'-Phosphoribosyl)-5-amino-4-(N-succinocarboxamide)-imidazole <=> 1-(5'-Phosphoribosyl)-5-amino-4-imidazolecarboxamide. 1-(5'-Phosphoribosyl)-5-amino-4-(N-succinocarboxamide)-imidazole <=> Fumarate + 1-(5'-Phosphoribosyl)-5-amino-4-imidazolecarboxamide (R04559, EC 4.3.2.2). Catalysed by adenylosuccinate lyase: Desti_1449.
Step 10: 1-(5'-Phosphoribosyl)-5-amino-4-imidazolecarboxamide <=> 1-(5'-Phosphoribosyl)-5-formamido-4-imidazolecarboxamide. 10-Formyltetrahydrofolate + 1-(5'-Phosphoribosyl)-5-amino-4-imidazolecarboxamide <=> Tetrahydrofolate + 1-(5'-Phosphoribosyl)-5-formamido-4-imidazolecarboxamide (R04560, EC 2.1.2.3). Catalysed by phosphoribosylaminoimidazolecarboxamide formyltransferase / IMP cyclohydrolase: Desti_5022.
Step 11: 1-(5'-Phosphoribosyl)-5-formamido-4-imidazolecarboxamide <=> IMP. IMP + H2O <=> 1-(5'-Phosphoribosyl)-5-formamido-4-imidazolecarboxamide (R01127, EC 3.5.4.10). Catalysed by phosphoribosylaminoimidazolecarboxamide formyltransferase / IMP cyclohydrolase: Desti_5022.

[Reaction sequence 48 (genes listed for only part of it)]
Step 1: Uroporphyrinogen III <=> Precorrin 2. Reaction R03194 (Desti_2598), as in step 6 of reaction sequence 7.
Step 2: Precorrin 2 <=> Sirohydrochlorin. Reaction R03947 (Desti_2594), as in step 7 of reaction sequence 7.
Step 3: Sirohydrochlorin <=> Cobalt-sirohydrochlorin. Reaction R05807. No gene is listed for this step.
Step 4: Cobalt-sirohydrochlorin <=> Cobalt-factor III. Cobalt-sirohydrochlorin + S-Adenosyl-L-methionine <=> Cobalt-factor III + S-Adenosyl-L-homocysteine (R05808, EC 2.1.1.151). Catalysed by precorrin-2/cobalt-factor-2 C20-methyltransferase: Desti_5602.
Step 5: Cobalt-factor III <=> Cobalt-precorrin 4. S-Adenosyl-L-methionine + Cobalt-factor III + Reduced acceptor <=> S-Adenosyl-L-homocysteine + Cobalt-precorrin 4 + Acceptor (R11580, EC 2.1.1.272). Catalysed by precorrin-3B C17-methyltransferase / cobalt-factor III methyltransferase: Desti_5605.
Step 6: Cobalt-precorrin 4 <=> Cobalt-precorrin 5A. Cobalt-precorrin 4 + S-Adenosyl-L-methionine <=> Cobalt-precorrin 5A + S-Adenosyl-L-homocysteine (R05810, EC 2.1.1.271). Catalysed by precorrin-4/cobalt-precorrin-4 C11-methyltransferase: Desti_5603.
Step 7: Cobalt-precorrin 5A <=> Cobalt-precorrin 5B. Cobalt-precorrin 5A + H2O <=> Cobalt-precorrin 5B + Acetaldehyde (R07772, EC 3.7.1.12). Catalysed by cobalt-precorrin 5A hydrolase: Desti_5604.
Step 8: Cobalt-precorrin 5B <=> Cobalt-precorrin 6. Cobalt-precorrin 5B + S-Adenosyl-L-methionine <=> Cobalt-precorrin 6 + S-Adenosyl-L-homocysteine (R07773, EC 2.1.1.195). Catalysed by cobalt-precorrin-5B (C1)-methyltransferase: Desti_5600.
Step 9: Cobalt-precorrin 6 <=> Cobalt-dihydro-precorrin 6. Cobalt-precorrin 6 + NADH + H+ <=> Cobalt-dihydro-precorrin 6 + NAD+ (R05812, EC 1.3.1.106). Catalysed by precorrin-6A/cobalt-precorrin-6A reductase: Desti_5606.
Step 10: Cobalt-dihydro-precorrin 6 <=> Cobalt-precorrin 7. Reaction R07774. No gene is listed for this step.
Step 11: Cobalt-precorrin 7 <=> Cobalt-precorrin 8. Reaction R07775. No gene is listed for this step.
Step 12: Cobalt-precorrin 8 <=> Cobyrinate (R05814, EC 5.4.99.60). Catalysed by precorrin-8X/cobalt-precorrin-8 methylmutase: Desti_5594.
Step 13: Cobyrinate <=> Cob(II)yrinate a,c diamide. Cobyrinate + 2 L-Glutamine + 2 ATP + 2 H2O <=> Cob(II)yrinate a,c diamide + 2 L-Glutamate + 2 ADP + 2 Orthophosphate (R05815, EC 6.3.5.11). Catalysed by cobyrinic acid a,c-diamide synthase: Desti_1558, Desti_1640, Desti_5593.

[Reaction sequence 49 (genes listed for only part of it)]
Step 1: GTP <=> Formamidopyrimidine nucleoside triphosphate. Reaction R00428 (Desti_1218), as in step 1 of reaction sequence 8.
Step 2: Formamidopyrimidine nucleoside triphosphate <=> 2,5-Diaminopyrimidine nucleoside triphosphate. Reaction R05046 (Desti_1218), as in step 2 of reaction sequence 8.
Step 3: 2,5-Diaminopyrimidine nucleoside triphosphate <=> 2,5-Diamino-6-(5'-triphosphoryl-3',4'-trihydroxy-2'-oxopentyl)-amino-4-oxopyrimidine. Reaction R05048 (Desti_1218), as in step 3 of reaction sequence 8.
Step 4: 2,5-Diamino-6-(5'-triphosphoryl-3',4'-trihydroxy-2'-oxopentyl)-amino-4-oxopyrimidine <=> 7,8-Dihydroneopterin 3'-triphosphate. Reaction R04639 (Desti_1218), as in step 4 of reaction sequence 8.
Step 5: 7,8-Dihydroneopterin 3'-triphosphate <=> Dihydroneopterin phosphate. Reaction R04638. No gene is listed for this step.
Step 6: Dihydroneopterin phosphate <=> 7,8-Dihydroneopterin. Reaction R04621. No gene is listed for this step.
- Alternative to steps 5-6: 7,8-Dihydroneopterin 3'-triphosphate <=> 7,8-Dihydroneopterin. 7,8-Dihydroneopterin 3'-triphosphate + 3 H2O <=> 7,8-Dihydroneopterin + 3 Orthophosphate (R04620, EC 3.1.3.1). Catalysed by alkaline phosphatase: Desti_0956.
Step 7: 7,8-Dihydroneopterin <=> 6-(Hydroxymethyl)-7,8-dihydropterin. Reaction R03504. No gene is listed for this step.
Step 8: 6-(Hydroxymethyl)-7,8-dihydropterin <=> 6-Hydroxymethyl-7,8-dihydropterin diphosphate. ATP + 6-(Hydroxymethyl)-7,8-dihydropterin <=> AMP + 6-Hydroxymethyl-7,8-dihydropterin diphosphate (R03503, EC 2.7.6.3). Catalysed by 2-amino-4-hydroxy-6-hydroxymethyldihydropteridine diphosphokinase: Desti_3074.
Step 9: From the product of step 7: 6-(Hydroxymethyl)-7,8-dihydropterin <=> Dihydropteroate. 6-(Hydroxymethyl)-7,8-dihydropterin + 4-Aminobenzoate <=> Dihydropteroate + H2O (R03066, EC 2.5.1.15). Catalysed by dihydropteroate synthase: Desti_0092.
Step 10: From the product of step 8: 6-Hydroxymethyl-7,8-dihydropterin diphosphate <=> Dihydropteroate. 6-Hydroxymethyl-7,8-dihydropterin diphosphate + 4-Aminobenzoate <=> Diphosphate + Dihydropteroate (R03067, EC 2.5.1.15). Catalysed by dihydropteroate synthase: Desti_0092.
Step 11: Dihydropteroate <=> Dihydrofolate. ATP + Dihydropteroate + L-Glutamate <=> ADP + Orthophosphate + Dihydrofolate (R02237, EC 6.3.2.12, 6.3.2.17). Catalysed by dihydrofolate synthase / folylpolyglutamate synthase: Desti_5086.
Step 12: Dihydrofolate <=> Tetrahydrofolate. Reaction R00936 or R00939. No gene is listed for this step.

[Reaction sequence 50 (genes listed for only part of it)]
Step 1: UDP-N-acetyl-alpha-D-glucosamine <=> UDP-3-O-(3-hydroxytetradecanoyl)-N-acetylglucosamine. (3R)-3-Hydroxytetradecanoyl-[acyl-carrier protein] + UDP-N-acetyl-alpha-D-glucosamine <=> Acyl-carrier protein + UDP-3-O-(3-hydroxytetradecanoyl)-N-acetylglucosamine (R04567, EC 2.3.1.129). Catalysed by UDP-N-acetylglucosamine acyltransferase: Desti_3115.
Step 2: UDP-3-O-(3-hydroxytetradecanoyl)-N-acetylglucosamine <=> UDP-3-O-(3-hydroxytetradecanoyl)-D-glucosamine. UDP-3-O-(3-hydroxytetradecanoyl)-N-acetylglucosamine + H2O <=> UDP-3-O-(3-hydroxytetradecanoyl)-D-glucosamine + Acetate (R04587, EC 3.5.1.108). Catalysed by UDP-3-O-[3-hydroxymyristoyl] N-acetylglucosamine deacetylase: Desti_4045.
Step 3: UDP-3-O-(3-hydroxytetradecanoyl)-D-glucosamine <=> UDP-2,3-bis(3-hydroxytetradecanoyl)glucosamine. UDP-3-O-(3-hydroxytetradecanoyl)-D-glucosamine + (3R)-3-Hydroxytetradecanoyl-[acyl-carrier protein] <=> UDP-2,3-bis(3-hydroxytetradecanoyl)glucosamine + Acyl-carrier protein (R04550, EC 2.3.1.191). Catalysed by UDP-3-O-[3-hydroxymyristoyl] glucosamine N-acyltransferase: Desti_3116.
Step 4: UDP-2,3-bis(3-hydroxytetradecanoyl)glucosamine <=> Lipid X. UDP-2,3-bis(3-hydroxytetradecanoyl)glucosamine + H2O <=> UMP + Lipid X (R04549, EC 3.6.1.54). Catalysed by UDP-2,3-diacylglucosamine hydrolase: Desti_3114.
Step 5: UDP-2,3-bis(3-hydroxytetradecanoyl)glucosamine + Lipid X <=> Lipid A disaccharide. UDP-2,3-bis(3-hydroxytetradecanoyl)glucosamine + Lipid X <=> UDP + Lipid A disaccharide (R04606, EC 2.4.1.182). Catalysed by lipid-A-disaccharide synthase: Desti_1192.
Step 6: Lipid A disaccharide <=> 2,3,2'3'-Tetrakis(3-hydroxytetradecanoyl)-D-glucosaminyl-1,6-beta-D-glucosamine 1,4'-bisphosphate. ATP + Lipid A disaccharide <=> ADP + 2,3,2'3'-Tetrakis(3-hydroxytetradecanoyl)-D-glucosaminyl-1,6-beta-D-glucosamine 1,4'-bisphosphate (R04657, EC 2.7.1.130). Catalysed by tetraacyldisaccharide 4'-kinase: Desti_3112.
Step 7: 2,3,2'3'-Tetrakis(3-hydroxytetradecanoyl)-D-glucosaminyl-1,6-beta-D-glucosamine 1,4'-bisphosphate <=> 3-Deoxy-D-manno-octulosonyl-lipid IV(A). 2,3,2'3'-Tetrakis(3-hydroxytetradecanoyl)-D-glucosaminyl-1,6-beta-D-glucosamine 1,4'-bisphosphate + CMP-3-deoxy-D-manno-octulosonate <=> 3-Deoxy-D-manno-octulosonyl-lipid IV(A) + CMP (R04658, EC 2.4.99.12). Catalysed by 3-deoxy-D-manno-octulosonic-acid transferase: Desti_1154.
Step 8: 3-Deoxy-D-manno-octulosonyl-lipid IV(A) <=> KDO2-lipid IVA. 3-Deoxy-D-manno-octulosonyl-lipid IV(A) + CMP-3-deoxy-D-manno-octulosonate <=> KDO2-lipid IVA + CMP (R05074, EC 2.4.99.13). Catalysed by 3-deoxy-D-manno-octulosonic-acid transferase: Desti_1154.
Step 9: KDO2-lipid IVA <=> Lauroyl-KDO2-lipid IV(A). Dodecanoyl-[acyl-carrier protein] + KDO2-lipid IVA <=> Lauroyl-KDO2-lipid IV(A) + Acyl-carrier protein (R05146, EC 2.3.1.241). Catalysed by Kdo2-lipid IVA lauroyltransferase/acyltransferase: Desti_1393.
Step 10: Lauroyl-KDO2-lipid IV(A) <=> KDO2-lipid A. Reaction R05075. No gene is listed for this step.

[Reaction sequence 51 (genes listed for only part of it)]
Step 1: L-Aspartate <=> 4-Phospho-L-aspartate. Reaction R00480 (Desti_2997), as in step 1 of reaction sequence 5.
Step 2: 4-Phospho-L-aspartate <=> L-Aspartate 4-semialdehyde. Reaction R02291 (Desti_1763), as in step 2 of reaction sequence 5.
Step 3: L-Aspartate 4-semialdehyde <=> (2S,4S)-4-Hydroxy-2,3,4,5-tetrahydrodipicolinate. Reaction R10147 (Desti_3077), as in step 3 of reaction sequence 5.
Step 4: (2S,4S)-4-Hydroxy-2,3,4,5-tetrahydrodipicolinate <=> 2,3,4,5-Tetrahydrodipicolinate. Reaction R04198 (Desti_3076), as in step 4 of reaction sequence 5. Alternatively: Reaction R04199 (Desti_3076), as in step 4 of reaction sequence 5.
Step 5: 2,3,4,5-Tetrahydrodipicolinate <=> N-Succinyl-2-L-amino-6-oxoheptanedioate. Reaction R04365. No gene is listed for this step.
Step 6: N-Succinyl-2-L-amino-6-oxoheptanedioate <=> N-Succinyl-LL-2,6-diaminoheptanedioate. N-Succinyl-LL-2,6-diaminoheptanedioate + 2-Oxoglutarate <=> N-Succinyl-2-L-amino-6-oxoheptanedioate + L-Glutamate (R04475, EC 2.6.1.17). Catalysed by acetylornithine/N-succinyldiaminopimelate aminotransferase: Desti_3083.
Step 7: N-Succinyl-LL-2,6-diaminoheptanedioate <=> LL-2,6-Diaminoheptanedioate. N-Succinyl-LL-2,6-diaminoheptanedioate + H2O <=> Succinate + LL-2,6-Diaminoheptanedioate (R02734, EC 3.5.1.18). Catalysed by succinyl-diaminopimelate desuccinylase: Desti_1115.
Step 8: LL-2,6-Diaminoheptanedioate <=> meso-2,6-Diaminoheptanedioate. Reaction R02735 (Desti_3735), as in step 6 of reaction sequence 5.
Step 9: meso-2,6-Diaminoheptanedioate <=> L-Lysine. Reaction R00451 (Desti_3078), as in step 7 of reaction sequence 5.

[Reaction sequence 52 (genes listed for only part of it)]
Step 1: Cob(II)yrinate a,c diamide <=> Adenosyl cobyrinate a,c diamide. 2 ATP + 2 Cob(II)yrinate a,c diamide + [Reduced NADPH---hemoprotein reductase] <=> 2 Triphosphate + 2 Adenosyl cobyrinate a,c diamide + [Oxidized NADPH---hemoprotein reductase] (R12184, EC 2.5.1.17). Catalysed by cob(I)alamin adenosyltransferase: Desti_0881, Desti_0896, Desti_1295, Desti_2278, Desti_2371, Desti_3356.
Step 2: Adenosyl cobyrinate a,c diamide <=> Adenosyl cobyrinate hexaamide. Adenosyl cobyrinate a,c diamide + 4 L-Glutamine + 4 ATP + 4 H2O <=> Adenosyl cobyrinate hexaamide + 4 L-Glutamate + 4 Orthophosphate + 4 ADP (R05225, EC 6.3.5.10). Catalysed by adenosylcobyric acid synthase: Desti_5591.
Step 3: Adenosyl cobyrinate hexaamide <=> Adenosyl cobinamide. ATP + Adenosyl cobyrinate hexaamide + (R)-1-Aminopropan-2-ol <=> ADP + Orthophosphate + Adenosyl cobinamide (R07302, EC 6.3.1.10). Catalysed by adenosylcobinamide-phosphate synthase: Desti_5592.
Step 4: Adenosyl cobinamide <=> Adenosyl cobinamide phosphate. Adenosyl cobinamide + ATP <=> Adenosyl cobinamide phosphate + ADP (R05221, EC 2.7.1.156). Catalysed by adenosylcobinamide kinase / adenosylcobinamide-phosphate guanylyltransferase: Desti_5589. Alternatively: Adenosyl cobinamide + GTP <=> Adenosyl cobinamide phosphate + GDP (R06558, EC 2.7.1.156). Catalysed by adenosylcobinamide kinase / adenosylcobinamide-phosphate guanylyltransferase: Desti_5589.
- Alternative to steps 3-4: Adenosyl cobyrinate hexaamide <=> Adenosyl cobinamide phosphate. Adenosyl cobyrinate hexaamide + D-1-Aminopropan-2-ol O-phosphate + ATP <=> Adenosyl cobinamide phosphate + ADP + Orthophosphate (R06529, EC 6.3.1.10). Catalysed by adenosylcobinamide-phosphate synthase: Desti_5592.
Step 5: Adenosyl cobinamide phosphate <=> Adenosine-GDP-cobinamide. Adenosyl cobinamide phosphate + GTP <=> Adenosine-GDP-cobinamide + Diphosphate (R05222, EC 2.7.7.62). Catalysed by adenosylcobinamide kinase / adenosylcobinamide-phosphate guanylyltransferase: Desti_5589.
Step 6: New starting compound: Dimethylbenzimidazole <=> N1-(5-Phospho-alpha-D-ribosyl)-5,6-dimethylbenzimidazole. Nicotinate D-ribonucleotide + Dimethylbenzimidazole <=> Nicotinate + N1-(5-Phospho-alpha-D-ribosyl)-5,6-dimethylbenzimidazole + H+ (R04148, EC 2.4.2.21). Catalysed by nicotinate-nucleotide--dimethylbenzimidazole phosphoribosyltransferase: Desti_5590.
Step 7: N1-(5-Phospho-alpha-D-ribosyl)-5,6-dimethylbenzimidazole <=> alpha-Ribazole. Reaction R04594. No gene is listed for this step.
Step 8: Adenosine-GDP-cobinamide + alpha-Ribazole <=> Cobamide coenzyme. Cobamide coenzyme + GMP <=> Adenosine-GDP-cobinamide + alpha-Ribazole (R05223, EC 2.7.8.26). Catalysed by adenosylcobinamide-GDP ribazoletransferase: Desti_2736.

[Reaction sequence 53 (genes listed for only part of it)]
Step 1: GTP <=> 2,5-Diamino-6-(5-phospho-D-ribosylamino)pyrimidin-4(3H)-one. GTP + 4 H2O <=> Formate + 2,5-Diamino-6-(5-phospho-D-ribosylamino)pyrimidin-4(3H)-one + 2 Orthophosphate (R00425, EC 3.5.4.25). Catalysed by 3,4-dihydroxy 2-butanone 4-phosphate synthase / GTP cyclohydrolase II: Desti_3874.
Step 2: 2,5-Diamino-6-(5-phospho-D-ribosylamino)pyrimidin-4(3H)-one <=> 5-Amino-6-(5'-phosphoribosylamino)uracil. 2,5-Diamino-6-(5-phospho-D-ribosylamino)pyrimidin-4(3H)-one + H2O <=> 5-Amino-6-(5'-phosphoribosylamino)uracil + Ammonia (R03459, EC 3.5.4.26). Catalysed by diaminohydroxyphosphoribosylaminopyrimidine deaminase / 5-amino-6-(5-phosphoribosylamino)uracil reductase: Desti_1156.
Step 3: 5-Amino-6-(5'-phosphoribosylamino)uracil <=> 5-Amino-6-(5'-phospho-D-ribitylamino)uracil. 5-Amino-6-(5'-phospho-D-ribitylamino)uracil + NADP+ <=> 5-Amino-6-(5'-phosphoribosylamino)uracil + NADPH + H+ (R03458, EC 1.1.1.193). Catalysed by diaminohydroxyphosphoribosylaminopyrimidine deaminase / 5-amino-6-(5-phosphoribosylamino)uracil reductase: Desti_1156.
Step 4: 5-Amino-6-(5'-phospho-D-ribitylamino)uracil <=> 5-Amino-6-(1-D-ribitylamino)uracil. Reaction R07280. No gene is listed for this step.
Step 5: New starting compound: D-Ribulose 5-phosphate <=> L-3,4-Dihydroxybutan-2-one 4-phosphate. D-Ribulose 5-phosphate <=> L-3,4-Dihydroxybutan-2-one 4-phosphate + Formate (R07281, EC 4.1.99.12). Catalysed by 3,4-dihydroxy 2-butanone 4-phosphate synthase / GTP cyclohydrolase II: Desti_3874.
Step 6: 5-Amino-6-(1-D-ribitylamino)uracil + L-3,4-Dihydroxybutan-2-one 4-phosphate <=> 6,7-Dimethyl-8-(D-ribityl)lumazine. 5-Amino-6-(1-D-ribitylamino)uracil + L-3,4-Dihydroxybutan-2-one 4-phosphate <=> 6,7-Dimethyl-8-(D-ribityl)lumazine + 2 H2O + Orthophosphate (R04457, EC 2.5.1.78). Catalysed by 6,7-dimethyl-8-ribityllumazine synthase: Desti_3875.
Step 7: 6,7-Dimethyl-8-(D-ribityl)lumazine <=> Riboflavin. 2 6,7-Dimethyl-8-(D-ribityl)lumazine <=> Riboflavin + 5-Amino-6-(1-D-ribitylamino)uracil (R00066, EC 2.5.1.9). Catalysed by riboflavin synthase: Desti_3873.
Step 8: Riboflavin <=> FMN. ATP + Riboflavin <=> ADP + FMN (R00549, EC 2.7.1.26). Catalysed by riboflavin kinase / FMN adenylyltransferase: Desti_4013.
Step 9: FMN <=> FAD. ATP + FMN <=> Diphosphate + FAD (R00161, EC 2.7.7.2). Catalysed by riboflavin kinase / FMN adenylyltransferase: Desti_4013.

[Reaction sequence 54 (genes listed for only part of it)]
Step 1: 5-Phospho-alpha-D-ribose 1-diphosphate <=> 1-(5-Phospho-D-ribosyl)-ATP. 1-(5-Phospho-D-ribosyl)-ATP + Diphosphate <=> ATP + 5-Phospho-alpha-D-ribose 1-diphosphate (R01071, EC 2.4.2.17). Catalysed by ATP phosphoribosyltransferase: Desti_1657.
Step 2: 1-(5-Phospho-D-ribosyl)-ATP <=> Phosphoribosyl-AMP. Reaction R04035. No gene is listed for this step.
Step 3: Phosphoribosyl-AMP <=> 5-(5-Phospho-D-ribosylaminoformimino)-1-(5-phosphoribosyl)-imidazole-4-carboxamide. Phosphoribosyl-AMP + H2O <=> 5-(5-Phospho-D-ribosylaminoformimino)-1-(5-phosphoribosyl)-imidazole-4-carboxamide (R04037, EC 3.5.4.19). Catalysed by phosphoribosyl-AMP cyclohydrolase: Desti_1658.
Step 4: 5-(5-Phospho-D-ribosylaminoformimino)-1-(5-phosphoribosyl)-imidazole-4-carboxamide <=> N-(5'-Phospho-D-1'-ribulosylformimino)-5-amino-1-(5''-phospho-D-ribosyl)-4-imidazolecarboxamide (R04640, EC 5.3.1.16). Catalysed by phosphoribosylformimino-5-aminoimidazole carboxamide ribotide isomerase: Desti_3098.
Step 5: N-(5'-Phospho-D-1'-ribulosylformimino)-5-amino-1-(5''-phospho-D-ribosyl)-4-imidazolecarboxamide <=> D-erythro-1-(Imidazol-4-yl)glycerol 3-phosphate. N-(5'-Phospho-D-1'-ribulosylformimino)-5-amino-1-(5''-phospho-D-ribosyl)-4-imidazolecarboxamide + L-Glutamine <=> D-erythro-1-(Imidazol-4-yl)glycerol 3-phosphate + 1-(5'-Phosphoribosyl)-5-amino-4-imidazolecarboxamide + L-Glutamate (R04558, EC 4.3.2.10). Catalysed by imidazole glycerol-phosphate synthase subunit HisF: Desti_3097; imidazole glycerol-phosphate synthase subunit HisH: Desti_0383.
Step 6: D-erythro-1-(Imidazol-4-yl)glycerol 3-phosphate <=> 3-(Imidazol-4-yl)-2-oxopropyl phosphate. D-erythro-1-(Imidazol-4-yl)glycerol 3-phosphate <=> 3-(Imidazol-4-yl)-2-oxopropyl phosphate + H2O (R03457, EC 4.2.1.19). Catalysed by imidazoleglycerol-phosphate dehydratase: Desti_0384.
Step 7: 3-(Imidazol-4-yl)-2-oxopropyl phosphate <=> L-Histidinol phosphate. L-Histidinol phosphate + 2-Oxoglutarate <=> 3-(Imidazol-4-yl)-2-oxopropyl phosphate + L-Glutamate (R03243, EC 2.6.1.9). Catalysed by histidinol-phosphate aminotransferase: Desti_3578, Desti_3894.
Step 8: L-Histidinol phosphate <=> L-Histidinol. Reaction R03013. No gene is listed for this step.
Step 9: L-Histidinol <=> L-Histidinal. L-Histidinol + NAD+ <=> L-Histidinal + NADH + H+ (R03012, EC 1.1.1.23). Catalysed by histidinol dehydrogenase: Desti_2909.
Step 10: L-Histidinal <=> L-Histidine. L-Histidinal + H2O + NAD+ <=> L-Histidine + NADH + H+ (R01163, EC 1.1.1.23). Catalysed by histidinol dehydrogenase: Desti_2909.

[Reaction sequence 55]
Step 1: ADP <=> dADP. dADP + Thioredoxin disulfide + H2O <=> Thioredoxin + ADP (R02017, EC 1.17.4.1). Catalysed by ribonucleoside-diphosphate reductase alpha chain: Desti_3807.
Step 2: dADP <=> dATP. ATP + dADP <=> ADP + dATP (R01137, EC 2.7.4.6). Catalysed by nucleoside-diphosphate kinase: Desti_1125.
Step 3: New starting compound: GDP <=> dGDP. dGDP + Thioredoxin disulfide + H2O <=> GDP + Thioredoxin (R02019, EC 1.17.4.1). Catalysed by ribonucleoside-diphosphate reductase alpha chain: Desti_3807.
Step 4: dGDP <=> dGTP. ATP + dGDP <=> ADP + dGTP (R01857, EC 2.7.4.6). Catalysed by nucleoside-diphosphate kinase: Desti_1125.
Step 5: New starting compound: CDP <=> dCDP. dCDP + Thioredoxin disulfide + H2O <=> Thioredoxin + CDP (R02024, EC 1.17.4.1). Catalysed by ribonucleoside-diphosphate reductase alpha chain: Desti_3807.
Step 6: dCDP <=> dCTP. ATP + dCDP <=> ADP + dCTP (R02326, EC 2.7.4.6). Catalysed by nucleoside-diphosphate kinase: Desti_1125.
Step 7: New starting compound: UDP <=> dUDP. dUDP + Thioredoxin disulfide + H2O <=> Thioredoxin + UDP (R02018, EC 1.17.4.1). Catalysed by ribonucleoside-diphosphate reductase alpha chain: Desti_3807.
Step 8: dUDP <=> dUTP. ATP + dUDP <=> ADP + dUTP (R02331, EC 2.7.4.6). Catalysed by nucleoside-diphosphate kinase: Desti_1125.

[Reaction sequence 56 (genes listed for only part of it)]
Step 1: Oxaloacetate <=> Phosphoenolpyruvate. GTP + Oxaloacetate <=> GDP + Phosphoenolpyruvate + CO2 (R00431, EC 4.1.1.32). Catalysed by phosphoenolpyruvate carboxykinase (GTP): Desti_0357. Alternatively: ITP + Oxaloacetate <=> IDP + Phosphoenolpyruvate + CO2 (R00726, EC 4.1.1.32). Catalysed by phosphoenolpyruvate carboxykinase (GTP): Desti_0357.
Step 2: Phosphoenolpyruvate <=> 2-Phospho-D-glycerate. Reaction R00658 (Desti_2741), as in step 9 of reaction sequence 4.
Step 3: 2-Phospho-D-glycerate <=> 3-Phospho-D-glycerate. Reaction R01518 (Desti_1695, Desti_3108), as in step 8 of reaction sequence 4.
Step 4: 3-Phospho-D-glycerate <=> 3-Phospho-D-glyceroyl phosphate. Reaction R01512 (Desti_0056), as in step 7 of reaction sequence 4.
Step 5: 3-Phospho-D-glyceroyl phosphate <=> D-Glyceraldehyde 3-phosphate. Reaction R01061 (Desti_0057, Desti_0426), as in step 6 of reaction sequence 4.
Step 6: D-Glyceraldehyde 3-phosphate <=> Glycerone phosphate. Reaction R01015 (Desti_0055), as in step 5 of reaction sequence 4.
Step 7: Glycerone phosphate + D-Glyceraldehyde 3-phosphate <=> D-Fructose 1,6-bisphosphate. Reaction R01068 (Desti_3738), as in step 4 of reaction sequence 4.
Step 8: D-Fructose 1,6-bisphosphate <=> D-Fructose 6-phosphate. Reaction R00762. No gene is listed for this step.

[Reaction sequence 57 (genes listed for only part of it)]
Step 1: L-Glutamate <=> L-Glutamyl-tRNA(Glu). tRNA(Glu) + L-Glutamate + ATP <=> L-Glutamyl-tRNA(Glu) + Diphosphate + AMP (R05578, EC 6.1.1.17). Catalysed by glutamyl-tRNA synthetase: Desti_4874.
Step 2: L-Glutamyl-tRNA(Glu) <=> (S)-4-Amino-5-oxopentanoate. Reaction R04109 (Desti_2596), as in step 1 of reaction sequence 7.
Step 3: (S)-4-Amino-5-oxopentanoate <=> 5-Aminolevulinate. Reaction R02272 (Desti_3747), as in step 2 of reaction sequence 7.
Step 4: 5-Aminolevulinate <=> Porphobilinogen. Reaction R00036 (Desti_0802, Desti_2957), as in step 3 of reaction sequence 7.
Step 5: Porphobilinogen <=> Hydroxymethylbilane. Reaction R00084 (Desti_2597), as in step 4 of reaction sequence 7.
Step 6: Hydroxymethylbilane <=> Uroporphyrinogen III. Reaction R03165 (Desti_2598), as in step 5 of reaction sequence 7.
Step 7: Uroporphyrinogen III <=> Coproporphyrinogen III. Uroporphyrinogen III <=> Coproporphyrinogen III + 4 CO2 (R03197, EC 4.1.1.37). Catalysed by uroporphyrinogen decarboxylase: Desti_0890, Desti_2633.
Step 8: Coproporphyrinogen III <=> Protoporphyrinogen IX. Reaction R03220 or R06895. No gene is listed for this step.
Step 9: Protoporphyrinogen IX <=> Protoporphyrin. Protoporphyrinogen IX + 3 Oxygen <=> Protoporphyrin + 3 Hydrogen peroxide (R03222, EC 1.3.3.4). Catalysed by protoporphyrinogen/coproporphyrinogen III oxidase: Desti_3991.
Step 10: Protoporphyrin <=> Heme. Reaction R00310. No gene is listed for this step.

[Reaction sequence 58 (genes listed for only part of it)]
Step 1: D-Glyceraldehyde 3-phosphate + Pyruvate <=> 1-Deoxy-D-xylulose 5-phosphate. Pyruvate + D-Glyceraldehyde 3-phosphate <=> 1-Deoxy-D-xylulose 5-phosphate + CO2 (R05636, EC 2.2.1.7). Catalysed by 1-deoxy-D-xylulose-5-phosphate synthase: Desti_1492.
Step 2: 1-Deoxy-D-xylulose 5-phosphate <=> 2-C-Methyl-D-erythritol 4-phosphate. 2-C-Methyl-D-erythritol 4-phosphate + NADP+ <=> 1-Deoxy-D-xylulose 5-phosphate + NADPH + H+ (R05688, EC 1.1.1.267). Catalysed by 1-deoxy-D-xylulose-5-phosphate reductoisomerase: Desti_3978.
Step 3: 2-C-Methyl-D-erythritol 4-phosphate <=> 4-(Cytidine 5'-diphospho)-2-C-methyl-D-erythritol. 2-C-Methyl-D-erythritol 4-phosphate + CTP <=> 4-(Cytidine 5'-diphospho)-2-C-methyl-D-erythritol + Diphosphate (R05633, EC 2.7.7.60). Catalysed by 2-C-methyl-D-erythritol 4-phosphate cytidylyltransferase: Desti_3128.
Step 4: 4-(Cytidine 5'-diphospho)-2-C-methyl-D-erythritol <=> 2-Phospho-4-(cytidine 5'-diphospho)-2-C-methyl-D-erythritol. 4-(Cytidine 5'-diphospho)-2-C-methyl-D-erythritol + ATP <=> 2-Phospho-4-(cytidine 5'-diphospho)-2-C-methyl-D-erythritol + ADP (R05634, EC 2.7.1.148). Catalysed by 4-diphosphocytidyl-2-C-methyl-D-erythritol kinase: Desti_3268.
Step 5: 2-Phospho-4-(cytidine 5'-diphospho)-2-C-methyl-D-erythritol <=> 2-C-Methyl-D-erythritol 2,4-cyclodiphosphate. 2-Phospho-4-(cytidine 5'-diphospho)-2-C-methyl-D-erythritol <=> 2-C-Methyl-D-erythritol 2,4-cyclodiphosphate + CMP (R05637, EC 4.6.1.12). Catalysed by 2-C-methyl-D-erythritol 2,4-cyclodiphosphate synthase: Desti_1088.
Step 6: 2-C-Methyl-D-erythritol 2,4-cyclodiphosphate <=> 1-Hydroxy-2-methyl-2-butenyl 4-diphosphate. 2-C-Methyl-D-erythritol 2,4-cyclodiphosphate + 2 Reduced ferredoxin <=> 1-Hydroxy-2-methyl-2-butenyl 4-diphosphate + H2O + 2 Oxidized ferredoxin (R08689, EC 1.17.7.1). Catalysed by (E)-4-hydroxy-3-methylbut-2-enyl-diphosphate synthase: Desti_0474. Alternatively: 1-Hydroxy-2-methyl-2-butenyl 4-diphosphate + H2O + Oxidized flavodoxin <=> 2-C-Methyl-D-erythritol 2,4-cyclodiphosphate + Reduced flavodoxin (R10859, EC 1.17.7.3). Catalysed by (E)-4-hydroxy-3-methylbut-2-enyl-diphosphate synthase: Desti_0474.
Step 7: 1-Hydroxy-2-methyl-2-butenyl 4-diphosphate <=> Isopentenyl diphosphate. Reaction R05884. No gene is listed for this step.
Step 8: Isopentenyl diphosphate <=> Dimethylallyl diphosphate (R01123, EC 5.3.3.2). Catalysed by isopentenyl-diphosphate Delta-isomerase: Desti_3632.

[Reaction sequence 59 (genes listed for only part of it)]
Step 1: Uroporphyrinogen III <=> Precorrin 2. Reaction R03194 (Desti_2598), as in step 6 of reaction sequence 7.
Step 2: Precorrin 2 <=> Precorrin 3A. S-Adenosyl-L-methionine + Precorrin 2 <=> S-Adenosyl-L-homocysteine + Precorrin 3A + H+ (R03948, EC 2.1.1.130). Catalysed by precorrin-2/cobalt-factor-2 C20-methyltransferase: Desti_5602.
Step 3: Precorrin 3A <=> Precorrin 3B. Reaction R05217. No gene is listed for this step.
Step 4: Precorrin 3B <=> Precorrin 4. S-Adenosyl-L-methionine + Precorrin 3B <=> S-Adenosyl-L-homocysteine + Precorrin 4 (R05180, EC 2.1.1.131). Catalysed by precorrin-3B C17-methyltransferase / cobalt-factor III methyltransferase: Desti_5605.
Step 5: Precorrin 4 <=> Precorrin 5. S-Adenosyl-L-methionine + Precorrin 4 <=> S-Adenosyl-L-homocysteine + Precorrin 5 (R05181, EC 2.1.1.133). Catalysed by precorrin-4/cobalt-precorrin-4 C11-methyltransferase: Desti_5603.
Step 6: Precorrin 5 <=> Precorrin 6X. Reaction R05219. No gene is listed for this step.
Step 7: Precorrin 6X <=> Precorrin 6Y. Precorrin 6Y + NADP+ <=> Precorrin 6X + NADPH + H+ (R05150, EC 1.3.1.54). Catalysed by precorrin-6A/cobalt-precorrin-6A reductase: Desti_5606.
Step 8: Precorrin 6Y <=> Precorrin 8X. Reaction R05149. No gene is listed for this step.
Step 9: Precorrin 8X <=> Hydrogenobyrinate (R05177, EC 5.4.99.61). Catalysed by precorrin-8X/cobalt-precorrin-8 methylmutase: Desti_5594.
Step 10: Hydrogenobyrinate <=> Hydrogenobyrinate a,c diamide. Hydrogenobyrinate + 2 L-Glutamine + 2 ATP + 2 H2O <=> Hydrogenobyrinate a,c diamide + 2 Orthophosphate + 2 L-Glutamate + 2 ADP (R05224, EC 6.3.5.9). Catalysed by cobyrinic acid a,c-diamide synthase: Desti_1558, Desti_1640, Desti_5593.

The pathway described above: Metabolic pathways - Desulfomonile tiedjei
KEGG pathway dti01100
